One subsystem of AGORA2 Lactobacillus reuteri ERR2221204, a genome-scale metabolic model of Lactobacillus reuteri ERR2221204, version 2.01: 138 reactions and 64 genes.
Reactions are grouped by the subsystem they have in other AGORA2 strains.

1. S-Propane-1,2-diol facilitated transport
   (S)-propane-1,2-diol [extracellular] <-> (S)-propane-1,2-diol [cytoplasm]

2. 1,3-propanediol transporter via diffusion
   Propane-1,3-diol [extracellular] <-> Propane-1,3-diol [cytoplasm]

3. meso-2,6-Diaminoheptanedioate transport via proton symport, reversible
   meso-2,6-Diaminoheptanedioate [extracellular] + H+ [extracellular] <-> meso-2,6-Diaminoheptanedioate [cytoplasm] + H+ [cytoplasm]

4. 2-Demethylmenaquinone 8 uptake via ABC transporter
   2-Demethylmenaquinone 8 [extracellular] + ATP [cytoplasm] + H2O [cytoplasm] -> 2-Demethylmenaquinone 8 [cytoplasm] + ADP [cytoplasm] + H+ [cytoplasm] + phosphate [cytoplasm]

5. 4-aminobenzoic acid transport via proton symport
   4-Aminobenzoate [extracellular] + H+ [extracellular] -> 4-Aminobenzoate [cytoplasm] + H+ [cytoplasm]

6. 4-Hydroxybenzoate transport via proton symport
   4-hydroxybenzoate [extracellular] + H+ [extracellular] <-> 4-hydroxybenzoate [cytoplasm] + H+ [cytoplasm]

7. Acetaldehyde Reversible Transport
   Acetaldehyde [extracellular] <-> Acetaldehyde [cytoplasm]

8. N-Acetyl-D-glucosamine transport via PEP:Pyr PTS, EC 2.7.1.69
   N-acetyl-D-glucosamine [extracellular] + Phosphoenolpyruvate [cytoplasm] -> N-acetyl-D-glucosamine 6-phosphate(2-) [cytoplasm] + Pyruvate [cytoplasm]
   Genes: unknown genes and (ERR2221204.contigs.RAST.CDS.1308 or ERR2221204.contigs.RAST.CDS.496)

9. acetate transporter
   Acetate [extracellular] <-> Acetate [cytoplasm]

10. adenine transport in via proton symport
   Adenine [extracellular] + H+ [extracellular] -> Adenine [cytoplasm] + H+ [cytoplasm]

11. 2-oxoglutarate reversible transport via symport
   2-Oxoglutarate [extracellular] + H+ [extracellular] <-> 2-Oxoglutarate [cytoplasm] + H+ [cytoplasm]
   Genes: ERR2221204.contigs.RAST.CDS.1065

12. L-Alanine Reversible Transport via Proton Symport
   L-alanine [extracellular] + H+ [extracellular] <-> L-alanine [cytoplasm] + H+ [cytoplasm]

13. arbutin transport via PEP:Pyr PTS
   Arbutin [extracellular] + Phosphoenolpyruvate [cytoplasm] -> Arbutin 6-phosphate [cytoplasm] + Pyruvate [cytoplasm]
   Genes: unknown genes and (ERR2221204.contigs.RAST.CDS.1308 or ERR2221204.contigs.RAST.CDS.496) and unknown gene

14. L-arabinose transport via ABC system, EC 3.6.3.17
   L-arabinose [extracellular] + ATP [cytoplasm] + H2O [cytoplasm] -> ADP [cytoplasm] + L-arabinose [cytoplasm] + H+ [cytoplasm] + phosphate [cytoplasm]

15. L-arabinose transport via proton symport
   L-arabinose [extracellular] + H+ [extracellular] <-> L-arabinose [cytoplasm] + H+ [cytoplasm]
   Genes: ERR2221204.contigs.RAST.CDS.1288

16. L arginine transport in via proton symport
   L-arginine [extracellular] + H+ [extracellular] -> L-arginine [cytoplasm] + H+ [cytoplasm]

17. Y+Lat2 Utilized Transport
   L-arginine [extracellular] + Ornithine [cytoplasm] <-> L-arginine [cytoplasm] + Ornithine [extracellular]
   Genes: ERR2221204.contigs.RAST.CDS.1319 or ERR2221204.contigs.RAST.CDS.1747 or ERR2221204.contigs.RAST.CDS.1318 or ERR2221204.contigs.RAST.CDS.1744 or ERR2221204.contigs.RAST.CDS.1854 or ERR2221204.contigs.RAST.CDS.764

18. L-asparagine reversible transport via proton symport
   L-asparagine [extracellular] + H+ [extracellular] <-> L-asparagine [cytoplasm] + H+ [cytoplasm]

19. L-aspartate reversible transport via proton symport
   L-aspartate [extracellular] + H+ [extracellular] <-> L-aspartate [cytoplasm] + H+ [cytoplasm]

20. Biotin transport via ABC system
   ATP [cytoplasm] + Biotin [extracellular] + H2O [cytoplasm] -> ADP [cytoplasm] + Biotin [cytoplasm] + H+ [cytoplasm] + phosphate [cytoplasm]
   Genes: ERR2221204.contigs.RAST.CDS.1675

21. Benzamide transport via proton symport
   Benzamide [extracellular] + H+ [extracellular] <-> Benzamide [cytoplasm] + H+ [cytoplasm]

22. beta-glucuronidase reaction product export Benzoate
   benzoate [cytoplasm] -> benzoate [extracellular]

23. calcium transport via ABC system, EC 3.6.3, 3.6.3.8
   ATP [cytoplasm] + calcium(2+) [extracellular] + H2O [cytoplasm] -> ADP [cytoplasm] + calcium(2+) [cytoplasm] + H+ [cytoplasm] + phosphate [cytoplasm]

24. citrate-ca2[c]:H+ symporter
   calcium(2+) [extracellular] + Citrate [extracellular] + H+ [extracellular] <-> calcium(2+) [cytoplasm] + Citrate [cytoplasm] + H+ [cytoplasm]

25. Na+/Ca2+-K+ Antiport
   calcium(2+) [extracellular] + potassium [extracellular] + 4 Sodium [cytoplasm] <-> calcium(2+) [cytoplasm] + potassium [cytoplasm] + 4 Sodium [extracellular]

26. cadmium transport out via antiport, reversible
   Cadmium [cytoplasm] + H+ [extracellular] + potassium [extracellular] <-> Cadmium [extracellular] + H+ [cytoplasm] + potassium [cytoplasm]
   Genes: ERR2221204.contigs.RAST.CDS.1034

27. potassium transport via uniport reversible (facilitated diffusion)
   potassium [extracellular] <-> potassium [cytoplasm]

28. Zinc transport out via antiport
   H+ [extracellular] + potassium [extracellular] + Zinc [cytoplasm] <-> H+ [cytoplasm] + potassium [cytoplasm] + Zinc [extracellular]
   Genes: ERR2221204.contigs.RAST.CDS.1034

29. zinc transport via ABC system, EC 3.6.3.5
   ATP [cytoplasm] + H2O [cytoplasm] + Zinc [extracellular] -> ADP [cytoplasm] + H+ [cytoplasm] + phosphate [cytoplasm] + Zinc [cytoplasm]
   Genes: ERR2221204.contigs.RAST.CDS.1201 and ERR2221204.contigs.RAST.CDS.1200 and ERR2221204.contigs.RAST.CDS.1199

30. Cob(II)alamin transport via ABC system
   ATP [cytoplasm] + Cob(II)alamin [extracellular] + H2O [cytoplasm] -> ADP [cytoplasm] + Cob(II)alamin [cytoplasm] + H+ [cytoplasm] + phosphate [cytoplasm]
   Genes: unknown genes and ERR2221204.contigs.RAST.CDS.441

31. cadmium transport out via ABC system, EC 3.6.3.3, 3.6.3.46
   ATP [cytoplasm] + Cadmium [cytoplasm] + H2O [cytoplasm] -> ADP [cytoplasm] + Cadmium [extracellular] + H+ [cytoplasm] + phosphate [cytoplasm]
   Genes: ERR2221204.contigs.RAST.CDS.1161 or ERR2221204.contigs.RAST.CDS.1344

32. cellobiose transport via PEPPyr PTS
   cellobiose [extracellular] + Phosphoenolpyruvate [cytoplasm] -> 6-Phospho-beta-D-glucosyl-(1,4)-D-glucose [cytoplasm] + Pyruvate [cytoplasm]
   Genes: ERR2221204.contigs.RAST.CDS.174 and unknown gene

33. CO2 Transporter via Diffusion
   CO2 [extracellular] <-> CO2 [cytoplasm]

34. cobalt transport in/out via permease (no H+)
   Co2+ [cytoplasm] <-> Co2+ [extracellular]
   Genes: ERR2221204.contigs.RAST.CDS.1850

35. cytosine transport in via proton symport
   cytosine [extracellular] + H+ [extracellular] -> cytosine [cytoplasm] + H+ [cytoplasm]
   Genes: ERR2221204.contigs.RAST.CDS.101 and unknown gene

36. L-cysteine transport via ABC system, EC 3.6.3.21
   ATP [cytoplasm] + L-cysteine [extracellular] + H2O [cytoplasm] -> ADP [cytoplasm] + L-cysteine [cytoplasm] + H+ [cytoplasm] + phosphate [cytoplasm]

37. diacetyl transport out via proton antiport
   Diacetyl [cytoplasm] + H+ [extracellular] -> Diacetyl [extracellular] + H+ [cytoplasm]

38. D-Alanine Transport via Proton Symport
   D-alanine [extracellular] + H+ [extracellular] <-> D-alanine [cytoplasm] + H+ [cytoplasm]
   Genes: ERR2221204.contigs.RAST.CDS.1392 or ERR2221204.contigs.RAST.CDS.1547 or (unknown gene and (ERR2221204.contigs.RAST.CDS.1547 or ERR2221204.contigs.RAST.CDS.1392))

39. Dextrin uptake via ABC transporter
   ATP [cytoplasm] + Dextrin [extracellular] + H2O [cytoplasm] -> ADP [cytoplasm] + Dextrin [cytoplasm] + H+ [cytoplasm] + phosphate [cytoplasm]

40. Deoxyribose transport via ABC system
   ATP [cytoplasm] + 2-deoxy-D-ribose [extracellular] + H2O [cytoplasm] -> ADP [cytoplasm] + 2-deoxy-D-ribose [cytoplasm] + H+ [cytoplasm] + phosphate [cytoplasm]
   Genes: unknown genes and ERR2221204.contigs.RAST.CDS.1370 and unknown gene

41. d_Serine transport via proton symport
   H+ [extracellular] + D-serine [extracellular] <-> H+ [cytoplasm] + D-serine [cytoplasm]
   Genes: ERR2221204.contigs.RAST.CDS.1547 or ERR2221204.contigs.RAST.CDS.1392

42. D-Lactate Transport via Proton Symport
   H+ [extracellular] + D-lactate [extracellular] <-> H+ [cytoplasm] + D-lactate [cytoplasm]

43. ethanol reversible transport via proton symport
   Ethanol [extracellular] + H+ [extracellular] <-> Ethanol [cytoplasm] + H+ [cytoplasm]

44. iron (II) transport via ABC system
   ATP [cytoplasm] + Fe2+ [extracellular] + H2O [cytoplasm] -> ADP [cytoplasm] + Fe2+ [cytoplasm] + H+ [cytoplasm] + phosphate [cytoplasm]
   Genes: ERR2221204.contigs.RAST.CDS.606

45. iron (III) transport via ABC system, EC 3.6.3.30
   ATP [cytoplasm] + Fe3+ [extracellular] + H2O [cytoplasm] -> ADP [cytoplasm] + Fe3+ [cytoplasm] + H+ [cytoplasm] + phosphate [cytoplasm]

46. D-fructose transport via PEP:Pyr PTS
   D-Fructose [extracellular] + Phosphoenolpyruvate [cytoplasm] -> D-Fructose 1-phosphate [cytoplasm] + Pyruvate [cytoplasm]
   Genes: unknown genes and (ERR2221204.contigs.RAST.CDS.496 or ERR2221204.contigs.RAST.CDS.1308)

47. Galactitol transport via PEP:Pyr PTS
   galactitol [extracellular] + Phosphoenolpyruvate [cytoplasm] -> Galactitol 1-phosphate [cytoplasm] + Pyruvate [cytoplasm]
   Genes: unknown genes and (ERR2221204.contigs.RAST.CDS.1308 or ERR2221204.contigs.RAST.CDS.496) and ERR2221204.contigs.RAST.CDS.117

48. D-galactose transport via ABC system, EC 3.6.3.17
   ATP [cytoplasm] + D-Galactose [extracellular] + H2O [cytoplasm] -> ADP [cytoplasm] + D-Galactose [cytoplasm] + H+ [cytoplasm] + phosphate [cytoplasm]

49. D-Galactose Transport via Proton Symport
   D-Galactose [extracellular] + 2 H+ [extracellular] <-> D-Galactose [cytoplasm] + 2 H+ [cytoplasm]
   Genes: ERR2221204.contigs.RAST.CDS.1288 or ERR2221204.contigs.RAST.CDS.1369

50. D-glucosamine transport via PEP:Pyr PTS
   D-Glucosamine [extracellular] + Phosphoenolpyruvate [cytoplasm] -> D-Glucosamine 6-phosphate [cytoplasm] + Pyruvate [cytoplasm]
   Genes: (ERR2221204.contigs.RAST.CDS.1308 or ERR2221204.contigs.RAST.CDS.496) and unknown gene

51. D-gluconate transport via proton symport, reversible
   D-gluconate [extracellular] + H+ [extracellular] <-> D-gluconate [cytoplasm] + H+ [cytoplasm]
   Genes: ERR2221204.contigs.RAST.CDS.1736

52. D-glucose transport via ABC system, EC 3.6.3.17
   ATP [cytoplasm] + D-glucose [extracellular] + H2O [cytoplasm] -> ADP [cytoplasm] + D-glucose [cytoplasm] + H+ [cytoplasm] + phosphate [cytoplasm]

53. D-glucose transport via PEP:Pyr PTS
   D-glucose [extracellular] + Phosphoenolpyruvate [cytoplasm] -> D-Glucose 6-phosphate [cytoplasm] + Pyruvate [cytoplasm]
   Genes: (ERR2221204.contigs.RAST.CDS.496 or ERR2221204.contigs.RAST.CDS.1308) and unknown genes

54. D-glucose transport in via proton symport
   D-glucose [extracellular] + H+ [extracellular] -> D-glucose [cytoplasm] + H+ [cytoplasm]
   Genes: ERR2221204.contigs.RAST.CDS.1369

55. L-glutamine transport via ABC system, EC 3.6.3.21
   ATP [cytoplasm] + L-glutamine [extracellular] + H2O [cytoplasm] -> ADP [cytoplasm] + L-glutamine [cytoplasm] + H+ [cytoplasm] + phosphate [cytoplasm]
   Genes: (ERR2221204.contigs.RAST.CDS.1550 or ERR2221204.contigs.RAST.CDS.1039) and ERR2221204.contigs.RAST.CDS.1550 and (ERR2221204.contigs.RAST.CDS.1038 or ERR2221204.contigs.RAST.CDS.1549)

56. 4-aminobutyrate/glutamate antiport
   4-Aminobutanoate [cytoplasm] + L-glutamate [extracellular] <-> 4-Aminobutanoate [extracellular] + L-glutamate [cytoplasm]
   Genes: ERR2221204.contigs.RAST.CDS.1144 or ERR2221204.contigs.RAST.CDS.1146

57. L-glutamate transport via proton symport, reversible
   L-glutamate [extracellular] + H+ [extracellular] <-> L-glutamate [cytoplasm] + H+ [cytoplasm]
   Genes: ERR2221204.contigs.RAST.CDS.1781

58. Glycine betaine transport via ABC system
   ATP [cytoplasm] + glycine betaine [extracellular] + H2O [cytoplasm] -> ADP [cytoplasm] + glycine betaine [cytoplasm] + H+ [cytoplasm] + phosphate [cytoplasm]
   Genes: ERR2221204.contigs.RAST.CDS.1168 or ERR2221204.contigs.RAST.CDS.1166 or ERR2221204.contigs.RAST.CDS.1167

59. glycerol-3-phosphate transport in via proton symport
   Glycerol 3-phosphate [extracellular] + H+ [extracellular] <-> Glycerol 3-phosphate [cytoplasm] + H+ [cytoplasm]
   Genes: ERR2221204.contigs.RAST.CDS.1229

60. Glycerol Transport via Channel
   Glycerol [cytoplasm] <-> Glycerol [extracellular]
   Genes: ERR2221204.contigs.RAST.CDS.1762

61. Glycine Reversible Transport via Proton Symport
   Glycine [extracellular] + H+ [extracellular] <-> Glycine [cytoplasm] + H+ [cytoplasm]
   Genes: ERR2221204.contigs.RAST.CDS.1547 or ERR2221204.contigs.RAST.CDS.1392

62. oxidized glutathione irreversible uniport
   Oxidized glutathione [extracellular] -> Oxidized glutathione [cytoplasm]

63. guanine transport in via proton symport
   Guanine [extracellular] + H+ [extracellular] -> Guanine [cytoplasm] + H+ [cytoplasm]

64. H2O Transport via Diffusion
   H2O [extracellular] <-> H2O [cytoplasm]

65. Heme transport via ABC system, EC 3.6.3.41
   ATP [cytoplasm] + H2O [cytoplasm] + Protoheme [extracellular] -> ADP [cytoplasm] + H+ [cytoplasm] + Protoheme [cytoplasm] + phosphate [cytoplasm]

66. Mercury (Hg+2) ABC transporter
   ATP [cytoplasm] + H2O [cytoplasm] + Hg2+ [cytoplasm] -> ADP [cytoplasm] + H+ [cytoplasm] + Hg2+ [extracellular] + phosphate [cytoplasm]
   Genes: ERR2221204.contigs.RAST.CDS.1161 or ERR2221204.contigs.RAST.CDS.1344

67. L-histidine transport via ABC system, EC 3.6.3.21
   ATP [cytoplasm] + H2O [cytoplasm] + L-histidine [extracellular] -> ADP [cytoplasm] + H+ [cytoplasm] + L-histidine [cytoplasm] + phosphate [cytoplasm]
   Genes: ERR2221204.contigs.RAST.CDS.986

68. Hypoxanthine Transport
   Hypoxanthine [extracellular] <-> Hypoxanthine [cytoplasm]
   Genes: ERR2221204.contigs.RAST.CDS.1271

69. L-isoleucine reversible transport via proton symport
   H+ [extracellular] + L-isoleucine [extracellular] <-> H+ [cytoplasm] + L-isoleucine [cytoplasm]
   Genes: ERR2221204.contigs.RAST.CDS.1752 or ERR2221204.contigs.RAST.CDS.1826

70. L-leucine reversible transport via proton symport
   H+ [extracellular] + L-leucine [extracellular] <-> H+ [cytoplasm] + L-leucine [cytoplasm]
   Genes: ERR2221204.contigs.RAST.CDS.1752 or ERR2221204.contigs.RAST.CDS.1826

71. L-lysine reversible transport via proton symport
   H+ [extracellular] + L-lysine [extracellular] <-> H+ [cytoplasm] + L-lysine [cytoplasm]
   Genes: ERR2221204.contigs.RAST.CDS.1027

72. L-Lactate Reversible Transport via Proton Symport
   H+ [extracellular] + L-lactate [extracellular] <-> H+ [cytoplasm] + L-lactate [cytoplasm]

73. na1[c]/malate symporter
   L-malate [extracellular] + Sodium [extracellular] <-> L-malate [cytoplasm] + Sodium [cytoplasm]
   Genes: ERR2221204.contigs.RAST.CDS.1065

74. L-malate reversible transport via proton symport
   H+ [extracellular] + L-malate [extracellular] <-> H+ [cytoplasm] + L-malate [cytoplasm]
   Genes: ERR2221204.contigs.RAST.CDS.1065

75. maltose transport via ABC system, EC 3.6.3.19
   ATP [cytoplasm] + H2O [cytoplasm] + Maltose [extracellular] -> ADP [cytoplasm] + H+ [cytoplasm] + Maltose [cytoplasm] + phosphate [cytoplasm]

76. maltose transport via PEP:Pyr PTS
   Maltose [extracellular] + Phosphoenolpyruvate [cytoplasm] -> Maltose 6-phosphate [cytoplasm] + Pyruvate [cytoplasm]
   Genes: (ERR2221204.contigs.RAST.CDS.496 or ERR2221204.contigs.RAST.CDS.1308) and unknown genes

77. mannotriose transport via ABC transporter
   ATP [cytoplasm] + H2O [cytoplasm] + mannotriose (beta-1,4) [extracellular] -> ADP [cytoplasm] + H+ [cytoplasm] + mannotriose (beta-1,4) [cytoplasm] + phosphate [cytoplasm]

78. D-mannose transport via PEP:Pyr PTS
   D-Mannose [extracellular] + Phosphoenolpyruvate [cytoplasm] -> D-Mannose 6-phosphate [cytoplasm] + Pyruvate [cytoplasm]
   Genes: unknown genes and (ERR2221204.contigs.RAST.CDS.496 or ERR2221204.contigs.RAST.CDS.1308) and unknown gene

79. D-Mannose Transport via Sodium Symport
   D-Mannose [extracellular] + Sodium [extracellular] <-> D-Mannose [cytoplasm] + Sodium [cytoplasm]

80. melibiose transport via ABC system (import)
   ATP [cytoplasm] + H2O [cytoplasm] + Melibiose [extracellular] -> ADP [cytoplasm] + H+ [cytoplasm] + Melibiose [cytoplasm] + phosphate [cytoplasm]

81. D-methionine transport via ABC system
   ATP [cytoplasm] + H2O [cytoplasm] + D-Methionine [extracellular] -> ADP [cytoplasm] + H+ [cytoplasm] + D-Methionine [cytoplasm] + phosphate [cytoplasm]
   Genes: ERR2221204.contigs.RAST.CDS.1173 and unknown gene and (ERR2221204.contigs.RAST.CDS.1175 or ERR2221204.contigs.RAST.CDS.914 or ERR2221204.contigs.RAST.CDS.391)

82. L-methionine S-oxide transport via ABC system
   ATP [cytoplasm] + H2O [cytoplasm] + L-Methionine Sulfoxide [extracellular] -> ADP [cytoplasm] + H+ [cytoplasm] + L-Methionine Sulfoxide [cytoplasm] + phosphate [cytoplasm]
   Genes: (ERR2221204.contigs.RAST.CDS.391 or ERR2221204.contigs.RAST.CDS.1175 or ERR2221204.contigs.RAST.CDS.914) and ERR2221204.contigs.RAST.CDS.1173 and unknown gene

83. L-methionine R-oxide transport via ABC system
   ATP [cytoplasm] + H2O [cytoplasm] + L-methionine-R-sulfoxide [extracellular] -> ADP [cytoplasm] + H+ [cytoplasm] + L-methionine-R-sulfoxide [cytoplasm] + phosphate [cytoplasm]
   Genes: (ERR2221204.contigs.RAST.CDS.914 or ERR2221204.contigs.RAST.CDS.1175 or ERR2221204.contigs.RAST.CDS.391) and ERR2221204.contigs.RAST.CDS.1173 and unknown gene

84. L-methionine transport via ABC system
   ATP [cytoplasm] + H2O [cytoplasm] + L-methionine [extracellular] -> ADP [cytoplasm] + H+ [cytoplasm] + L-methionine [cytoplasm] + phosphate [cytoplasm]
   Genes: unknown gene and ERR2221204.contigs.RAST.CDS.1173 and (ERR2221204.contigs.RAST.CDS.1175 or ERR2221204.contigs.RAST.CDS.391 or ERR2221204.contigs.RAST.CDS.914)

85. Menaquinone secretion (menaquinone 7)
   Menaquinone 7 [extracellular] -> Menaquinone 7 [cytoplasm]

86. mannitol transport via PEP:Pyr PTS
   D-Mannitol [extracellular] + Phosphoenolpyruvate [cytoplasm] -> D-Mannitol 1-phosphate [cytoplasm] + Pyruvate [cytoplasm]
   Genes: unknown genes and (ERR2221204.contigs.RAST.CDS.496 or ERR2221204.contigs.RAST.CDS.1308)

87. manganese transport in via proton symport
   H+ [extracellular] + Mn2+ [extracellular] -> H+ [cytoplasm] + Mn2+ [cytoplasm]
   Genes: ERR2221204.contigs.RAST.CDS.1880

88. Transport of Thf, Extracellular
   5-Methyltetrahydrofolate [cytoplasm] -> 5-Methyltetrahydrofolate [extracellular]

89. Nicotinic acid transport by proton symport reversible
   H+ [cytoplasm] + Nicotinate [cytoplasm] <-> H+ [extracellular] + Nicotinate [extracellular]

90. sodium transport out via proton antiport
   H+ [extracellular] + Sodium [cytoplasm] -> H+ [cytoplasm] + Sodium [extracellular]
   Genes: ERR2221204.contigs.RAST.CDS.110 or ERR2221204.contigs.RAST.CDS.235 or (ERR2221204.contigs.RAST.CDS.451 and (ERR2221204.contigs.RAST.CDS.110 or ERR2221204.contigs.RAST.CDS.235))

91. Transport of Ammonium ion, EC 3.2.1.18
   Ammonium [extracellular] <-> Ammonium [cytoplasm]

92. nitrite transport in via proton symport, reversible
   H+ [extracellular] + Nitrite [extracellular] <-> H+ [cytoplasm] + Nitrite [cytoplasm]
   Genes: ERR2221204.contigs.RAST.CDS.437

93. nitrate transport in via proton symport
   H+ [extracellular] + Nitrate [extracellular] -> H+ [cytoplasm] + Nitrate [cytoplasm]
   Genes: ERR2221204.contigs.RAST.CDS.437

94. O2 transport in via diffusion
   O2 [extracellular] -> O2 [cytoplasm]

95. Lead (Pb+2) ABC transporter
   ATP [cytoplasm] + H2O [cytoplasm] + Lead [cytoplasm] -> ADP [cytoplasm] + H+ [cytoplasm] + Lead [extracellular] + phosphate [cytoplasm]
   Genes: ERR2221204.contigs.RAST.CDS.1344 or ERR2221204.contigs.RAST.CDS.1161

96. L-phenylalanine reversible transport via proton symport
   H+ [extracellular] + L-phenylalanine [extracellular] <-> H+ [cytoplasm] + L-phenylalanine [cytoplasm]

97. Pantothenate transport via ECF transporter
   ATP [cytoplasm] + H2O [cytoplasm] + (R)-Pantothenate [extracellular] -> ADP [cytoplasm] + H+ [cytoplasm] + phosphate [cytoplasm] + (R)-Pantothenate [cytoplasm]

98. Pantothenate reversible transport via proton symport
   H+ [extracellular] + (R)-Pantothenate [extracellular] <-> H+ [cytoplasm] + (R)-Pantothenate [cytoplasm]

99. Propanal transport in via proton symport
   H+ [extracellular] + Propanal [extracellular] <-> H+ [cytoplasm] + Propanal [cytoplasm]

100. Propanol transport via proton symport, reversible
   H+ [extracellular] + 1-Propanol [extracellular] <-> H+ [cytoplasm] + 1-Propanol [cytoplasm]

101. L-proline transport via ABC system
   ATP [cytoplasm] + H2O [cytoplasm] + L-proline [extracellular] -> ADP [cytoplasm] + H+ [cytoplasm] + phosphate [cytoplasm] + L-proline [cytoplasm]
   Genes: ERR2221204.contigs.RAST.CDS.1168 or ERR2221204.contigs.RAST.CDS.1167 or ERR2221204.contigs.RAST.CDS.1166

102. Putrescine-ABC transport, EC 3.6.3.31
   ATP [cytoplasm] + H2O [cytoplasm] + Putrescine [extracellular] -> ADP [cytoplasm] + H+ [cytoplasm] + phosphate [cytoplasm] + Putrescine [cytoplasm]
   Genes: ERR2221204.contigs.RAST.CDS.1519 and ERR2221204.contigs.RAST.CDS.1518 and ERR2221204.contigs.RAST.CDS.1520 and unknown genes and ERR2221204.contigs.RAST.CDS.1517 and unknown gene

103. Pyridoxine transport via ECF transporter
   ATP [cytoplasm] + H2O [cytoplasm] + Pyridoxine [extracellular] -> ADP [cytoplasm] + H+ [cytoplasm] + phosphate [cytoplasm] + Pyridoxine [cytoplasm]

104. Ubiquinone-8 uptake via ABC transporter
   ATP [cytoplasm] + H2O [cytoplasm] + Ubiquinone-8 [extracellular] -> ADP [cytoplasm] + H+ [cytoplasm] + phosphate [cytoplasm] + Ubiquinone-8 [cytoplasm]

105. raffinose transport via ABC system (import)
   ATP [cytoplasm] + H2O [cytoplasm] + Raffinose [extracellular] -> ADP [cytoplasm] + H+ [cytoplasm] + phosphate [cytoplasm] + Raffinose [cytoplasm]

106. riboflavin transport in via proton symport reversible
   H+ [extracellular] + Riboflavin [extracellular] <-> H+ [cytoplasm] + Riboflavin [cytoplasm]
   Genes: ERR2221204.contigs.RAST.CDS.1699

107. salicin transport via PEP:Pyr PTS
   Phosphoenolpyruvate [cytoplasm] + Salicin [extracellular] -> Pyruvate [cytoplasm] + Salicin 6-phosphate [cytoplasm]
   Genes: unknown genes and (ERR2221204.contigs.RAST.CDS.496 or ERR2221204.contigs.RAST.CDS.1308) and unknown gene

108. D sorbitol transport via PEPPyr PTS
   Phosphoenolpyruvate [cytoplasm] + D-glucitol [extracellular] -> Pyruvate [cytoplasm] + D-Sorbitol 6-phosphate [cytoplasm]
   Genes: unknown genes and (ERR2221204.contigs.RAST.CDS.1308 or ERR2221204.contigs.RAST.CDS.496) and unknown genes

109. L-serine reversible transport via proton symport
   H+ [extracellular] + L-serine [extracellular] <-> H+ [cytoplasm] + L-serine [cytoplasm]
   Genes: ERR2221204.contigs.RAST.CDS.1392 or ERR2221204.contigs.RAST.CDS.1547

110. sulfate transport in via proton symport
   H+ [extracellular] + sulfate [extracellular] <-> H+ [cytoplasm] + sulfate [cytoplasm]

111. spermidine transport via ABC system, EC 3.6.3.31
   ATP [cytoplasm] + H2O [cytoplasm] + Spermidine [extracellular] -> ADP [cytoplasm] + H+ [cytoplasm] + phosphate [cytoplasm] + Spermidine [cytoplasm]
   Genes: ERR2221204.contigs.RAST.CDS.1517 and unknown genes and ERR2221204.contigs.RAST.CDS.1518 and ERR2221204.contigs.RAST.CDS.1520 and unknown gene and ERR2221204.contigs.RAST.CDS.1519

112. stachyose transport via ABC system (import)
   ATP [cytoplasm] + H2O [cytoplasm] + Stachyose [extracellular] -> ADP [cytoplasm] + H+ [cytoplasm] + phosphate [cytoplasm] + Stachyose [cytoplasm]

113. succinate transport via proton symport
   H+ [extracellular] + Succinate [extracellular] <-> H+ [cytoplasm] + Succinate [cytoplasm]

114. sucrose transport via PEP:Pyr PTS, EC 2.7.1.69
   Phosphoenolpyruvate [cytoplasm] + Sucrose [extracellular] -> Pyruvate [cytoplasm] + Sucrose 6-phosphate [cytoplasm]
   Genes: unknown genes and (ERR2221204.contigs.RAST.CDS.1308 or ERR2221204.contigs.RAST.CDS.496)

115. Tetrahydrofolate secretion
   5,6,7,8-Tetrahydrofolate [cytoplasm] -> 5,6,7,8-Tetrahydrofolate [extracellular]

116. thiamine transport via ABC system
   ATP [cytoplasm] + H2O [cytoplasm] + Thiamin [extracellular] -> ADP [cytoplasm] + H+ [cytoplasm] + phosphate [cytoplasm] + Thiamin [cytoplasm]
   Genes: ERR2221204.contigs.RAST.CDS.107 and unknown gene and ERR2221204.contigs.RAST.CDS.108

117. L-threonine reversible transport via proton symport
   H+ [extracellular] + L-threonine [extracellular] <-> H+ [cytoplasm] + L-threonine [cytoplasm]

118. trehalose transport via PEP:Pyr PTS, EC 2.7.1.69
   Phosphoenolpyruvate [cytoplasm] + Trehalose [extracellular] -> Pyruvate [cytoplasm] + alpha,alpha-Trehalose 6-phosphate [cytoplasm]
   Genes: unknown genes and (ERR2221204.contigs.RAST.CDS.496 or ERR2221204.contigs.RAST.CDS.1308)

119. L-tryptophan reversible transport via proton symport
   H+ [extracellular] + L-tryptophan [extracellular] <-> H+ [cytoplasm] + L-tryptophan [cytoplasm]

120. L-tyrosine reversible transport via proton symport
   H+ [extracellular] + L-tyrosine [extracellular] <-> H+ [cytoplasm] + L-tyrosine [cytoplasm]

121. uracil transport in via proton symport
   H+ [extracellular] + uracil [extracellular] -> H+ [cytoplasm] + uracil [cytoplasm]
   Genes: ERR2221204.contigs.RAST.CDS.1305

122. L-valine reversible transport via proton symport
   H+ [extracellular] + L-valine [extracellular] <-> H+ [cytoplasm] + L-valine [cytoplasm]
   Genes: ERR2221204.contigs.RAST.CDS.1752 or ERR2221204.contigs.RAST.CDS.1826

123. xanthine transport in via proton symport
   H+ [extracellular] + Xanthine [extracellular] -> H+ [cytoplasm] + Xanthine [cytoplasm]
   Genes: ERR2221204.contigs.RAST.CDS.1852

124. D-Xylose Reversible Transport
   aldehydo-D-xylose [extracellular] <-> aldehydo-D-xylose [cytoplasm]
   Genes: ERR2221204.contigs.RAST.CDS.1288

125. Major Facilitator (Mfs) Tcdb:2.A.18.6.3
   L-glutamate [extracellular] + Sodium [extracellular] -> L-glutamate [cytoplasm] + Sodium [cytoplasm]
   Genes: ERR2221204.contigs.RAST.CDS.1781

126. Major Facilitator(MFS) TCDB:2.A.1.14.6
   Chloride [extracellular] <-> Chloride [cytoplasm]
   Genes: ERR2221204.contigs.RAST.CDS.90

127. Adenosylcobalamin transport via ABC system
   Adenosylcobalamin [extracellular] + ATP [cytoplasm] + H2O [cytoplasm] -> Adenosylcobalamin [cytoplasm] + ADP [cytoplasm] + H+ [cytoplasm] + phosphate [cytoplasm]
   Genes: unknown genes and ERR2221204.contigs.RAST.CDS.441

128. Release of B12 by SIMPle Diffusion
   Adenosylcobalamin [cytoplasm] -> Adenosylcobalamin [extracellular]

129. Cob(1)alamin transport via ABC system, EC 3.6.3.33
   ATP [cytoplasm] + Cob(I)alamin [extracellular] + H2O [cytoplasm] -> ADP [cytoplasm] + Cob(I)alamin [cytoplasm] + H+ [cytoplasm] + phosphate [cytoplasm]
   Genes: ERR2221204.contigs.RAST.CDS.441 and unknown genes

130. Cobalamin secretion
   Cob(I)alamin [cytoplasm] -> Cob(I)alamin [extracellular]

131. Copper transport via ABC system, EC 3.6.3.4
   ATP [cytoplasm] + Cu2+ [extracellular] + H2O [cytoplasm] -> ADP [cytoplasm] + Cu2+ [cytoplasm] + H+ [cytoplasm] + phosphate [cytoplasm]
   Genes: ERR2221204.contigs.RAST.CDS.1161 or ERR2221204.contigs.RAST.CDS.1344

132. Copper export via ATPase, EC 3.6.3, 3.6.3.4
   ATP [cytoplasm] + Cu2+ [cytoplasm] + H2O [cytoplasm] -> ADP [cytoplasm] + Cu2+ [extracellular] + H+ [cytoplasm] + phosphate [cytoplasm]
   Genes: ERR2221204.contigs.RAST.CDS.1344 or ERR2221204.contigs.RAST.CDS.1161

133. Folate Transport via Anion Antiport
   Folate [extracellular] + H2O [cytoplasm] <-> Folate [cytoplasm] + H2O [extracellular]

134. Folate secretion
   Folate [cytoplasm] -> Folate [extracellular]

135. magnesium transport via ABC system, EC 3.6.3.2
   ATP [cytoplasm] + H2O [cytoplasm] + magnesium [extracellular] -> ADP [cytoplasm] + H+ [cytoplasm] + magnesium [cytoplasm] + phosphate [cytoplasm]

136. magnesium transport in/out via permease (no H+)
   magnesium [cytoplasm] <-> magnesium [extracellular]
   Genes: ERR2221204.contigs.RAST.CDS.1850

137. D-ribose transport out via ABC system
   ATP [cytoplasm] + H2O [cytoplasm] + D-ribose [cytoplasm] -> ADP [cytoplasm] + H+ [cytoplasm] + phosphate [cytoplasm] + D-ribose [extracellular]
   Genes: unknown gene and ERR2221204.contigs.RAST.CDS.1370 and unknown genes

138. D-ribose transport via ABC system, EC 3.6.3.17
   ATP [cytoplasm] + H2O [cytoplasm] + D-ribose [extracellular] -> ADP [cytoplasm] + H+ [cytoplasm] + phosphate [cytoplasm] + D-ribose [cytoplasm]
   Genes: unknown genes and ERR2221204.contigs.RAST.CDS.1370 and unknown gene

Genes: ERR2221204.contigs.RAST.CDS.1308, ERR2221204.contigs.RAST.CDS.496, ERR2221204.contigs.RAST.CDS.441, ERR2221204.contigs.RAST.CDS.1065, ERR2221204.contigs.RAST.CDS.1288, ERR2221204.contigs.RAST.CDS.1675, ERR2221204.contigs.RAST.CDS.1161, ERR2221204.contigs.RAST.CDS.1344, ERR2221204.contigs.RAST.CDS.1034, ERR2221204.contigs.RAST.CDS.174, ERR2221204.contigs.RAST.CDS.1850, ERR2221204.contigs.RAST.CDS.101, ERR2221204.contigs.RAST.CDS.1392, ERR2221204.contigs.RAST.CDS.1547, ERR2221204.contigs.RAST.CDS.1370, ERR2221204.contigs.RAST.CDS.606, ERR2221204.contigs.RAST.CDS.117, ERR2221204.contigs.RAST.CDS.1369, ERR2221204.contigs.RAST.CDS.1736, ERR2221204.contigs.RAST.CDS.1550, ERR2221204.contigs.RAST.CDS.1039, ERR2221204.contigs.RAST.CDS.1038, ERR2221204.contigs.RAST.CDS.1549, ERR2221204.contigs.RAST.CDS.1144, ERR2221204.contigs.RAST.CDS.1146, ERR2221204.contigs.RAST.CDS.1781, ERR2221204.contigs.RAST.CDS.1168, ERR2221204.contigs.RAST.CDS.1166, ERR2221204.contigs.RAST.CDS.1167, ERR2221204.contigs.RAST.CDS.1229, ERR2221204.contigs.RAST.CDS.1762, ERR2221204.contigs.RAST.CDS.986, ERR2221204.contigs.RAST.CDS.1271, ERR2221204.contigs.RAST.CDS.1752, ERR2221204.contigs.RAST.CDS.1826, ERR2221204.contigs.RAST.CDS.1027, ERR2221204.contigs.RAST.CDS.1173, ERR2221204.contigs.RAST.CDS.1175, ERR2221204.contigs.RAST.CDS.914, ERR2221204.contigs.RAST.CDS.391, ERR2221204.contigs.RAST.CDS.1880, ERR2221204.contigs.RAST.CDS.110, ERR2221204.contigs.RAST.CDS.235, ERR2221204.contigs.RAST.CDS.451, ERR2221204.contigs.RAST.CDS.437, ERR2221204.contigs.RAST.CDS.1519, ERR2221204.contigs.RAST.CDS.1518, ERR2221204.contigs.RAST.CDS.1520, ERR2221204.contigs.RAST.CDS.1517, ERR2221204.contigs.RAST.CDS.1699, ERR2221204.contigs.RAST.CDS.107, ERR2221204.contigs.RAST.CDS.108, ERR2221204.contigs.RAST.CDS.1305, ERR2221204.contigs.RAST.CDS.1852, ERR2221204.contigs.RAST.CDS.1201, ERR2221204.contigs.RAST.CDS.1200, ERR2221204.contigs.RAST.CDS.1199, ERR2221204.contigs.RAST.CDS.1319, ERR2221204.contigs.RAST.CDS.1747, ERR2221204.contigs.RAST.CDS.1318, ERR2221204.contigs.RAST.CDS.1744, ERR2221204.contigs.RAST.CDS.1854, ERR2221204.contigs.RAST.CDS.764, ERR2221204.contigs.RAST.CDS.90

Subsystem: Transport, extracellular